AGORA2 Streptococcus pneumoniae PNI0006: Hyaluronan metabolism
Organism: Streptococcus pneumoniae PNI0006
3 reactions.

- Water + hyaluronan -> D-glucuronate + hyaluronan degradation product 1 in the extracellular space. beta-glucuronidase, hyaluronan degradation (EC 3.2.1.31), no gene assigned.
- Water + hyaluronan degradation product 1 -> N-acetyl-D-glucosamine + hyaluronan biosynthesis, precursor 1 in the extracellular space. beta-N-acetylhexosaminidase, hyaluronan degradation (EC 3.2.1.52), no gene assigned.
- 2 Water + hyaluronan biosynthesis, precursor 1 -> N-acetyl-D-glucosamine + D-glucuronate in the extracellular space. beta-glucuronidase, hyaluronan degradation (EC 3.2.1.31), no gene assigned.